AGORA 1.03 Prevotella denticola F0289: Aminosugar metabolism
Organism: Prevotella denticola F0289
13 reactions and 16 genes.

1. N-Acetylneuraminate lyase (ACNML), EC 4.1.3.3
   N-acetylneuraminate -> N-acetyl-D-mannosamine + pyruvate  (cytosol)
   Genes: ((g.3366.peg.1625)) or ((g.3366.peg.1625))

2. N-Acetylglucosamine 2-Epimerase (ACGAM2E), EC 5.1.3.8
   N-acetyl-D-glucosamine <-> N-acetyl-D-mannosamine  (cytosol)
   Genes: g.3366.peg.62 or g.3366.peg.1070

3. UDP-N-acetyl-D-glucosamine 2-epimerase (Hydrolysis) (UAG2EMA), EC 3.2.1.183, 5.1.3.14, 5.1.3.7
   H2O + UDP-N-acetyl-alpha-D-glucosamine(2-) <-> N-acetyl-D-mannosamine + H+ + UDP  (cytosol)
   Genes: g.3366.peg.551

4. Hexosaminidase (AHEXASE3), EC 3.2.1.52
   N,N-diacetylchitobiose + H2O <-> 2 N-acetyl-D-glucosamine  (cytosol)
   Genes: g.3366.peg.1101 or g.3366.peg.1349

5. N-Acetyl-D-glucosamine amidohydrolase (ACGAMH)
   N-acetyl-D-glucosamine + H2O -> acetate + D-Glucosamine  (cytosol)
   Genes: g.3366.peg.1644

6. CDPglucose 4,6-hydro-lyase (CDPGHL)
   CDPglucose -> CDP-4-dehydro-6-deoxy-D-glucose + H2O  (cytosol)
   Genes: g.3366.peg.316

7. UDP-N-Acetylglucosamine Diphosphorylase (UAGDP), EC 2.7.7.23
   N-Acetyl-D-glucosamine 1-phosphate + H+ + UTP -> Diphosphate + UDP-N-acetyl-alpha-D-glucosamine(2-)  (cytosol)
   Genes: unknown gene

8. UDP-N-acetylglucosamine 2-epimerase (UAG2E), EC 5.1.3.14
   UDP-N-acetyl-alpha-D-glucosamine(2-) <-> UDP-N-acetyl-D-mannosamine  (cytosol)
   Genes: g.3366.peg.551

9. UDP-N-Acetylglucosamine 4-Epimerase (UAG4E), EC 5.1.3.2, 5.1.3.7
   UDP-N-acetyl-alpha-D-glucosamine(2-) <-> UDP-N-acetyl-D-galactosamine(2-)  (cytosol)
   Genes: g.3366.peg.215 or g.3366.peg.1628

10. UDP-N-acetylglucosamine acyltransferase (UAGAAT), EC 2.3.1.129
   (R)-3-Hydroxytetradecanoyl-[acyl-carrier protein] + UDP-N-acetyl-alpha-D-glucosamine(2-) <-> acyl carrier protein + UDP-3-O-(3-hydroxytetradecanoyl)-N-acetylglucosamine  (cytosol)
   Genes: g.3366.peg.81 or g.3366.peg.2097

11. UDP-N-acetylglucosamine 1-carboxyvinyltransferase (EC 2.5.1.7) (UAGCVT_r)
   Phosphoenolpyruvate + UDP-N-acetyl-alpha-D-glucosamine(2-) <-> phosphate + UDP-N-acetyl-3-O-(1-carboxyvinyl)-D-glucosamine  (cytosol)
   Genes: g.3366.peg.2296

12. Glucosamine-6-Phosphate Deaminase (G6PDA), EC 3.5.99.6
   D-Glucosamine 6-phosphate + H2O -> D-Fructose 6-phosphate + Ammonium  (cytosol)
   Genes: g.3366.peg.1390 or g.3366.peg.1733

13. Glutamine-Fructose-6-Phosphate Transaminase (GF6PTA), EC 2.6.1.16
   D-Fructose 6-phosphate + L-glutamine -> D-Glucosamine 6-phosphate + L-glutamate(1-)  (cytosol)
   Genes: 767031.3.peg.1374